AGORA2 Helicobacter pylori HLJHP193: Glycerophospholipid metabolism (part 1 of 2)
Organism: Helicobacter pylori HLJHP193
144 reactions and 33 genes.
Reactions are grouped by the subsystem they have in other AGORA2 strains.

1. S-adenosylhomocysteine nucleosidase (AHCYSNS), EC 3.2.2.9
   S-Adenosyl-L-homocysteine + Water => Adenine + S-Ribosyl-L-homocysteine  (cytoplasm)

2. 14-methyl-hexa-decanoyl-ACP[acyl-carrier-protein] transferase (AIHPDCOATA), EC 2.3.1.180
   14-methyl-hexa-decanoyl-ACP + Coenzyme A <=> acyl carrier protein + fa12coa,Anteiso-C17:0 CoA Anteisoheptadecanoyl-CoA  (cytoplasm)
   Genes: WP_017279991.1 or B429_RS0100595

3. 2-methylbutanoyl-CoA[acyl-carrier-protein] transferase (2MBCOATA), EC 2.3.1.180
   2-methylbutanoyl-CoA(4-) + acyl carrier protein <=> 2-methylbutanoyl-ACP,2-methylbutyryl-ACP + Coenzyme A  (cytoplasm)
   Genes: B429_RS0100595 or WP_017279991.1

4. 12-methyl-tetra-decanoyl-ACP[acyl-carrier-protein] transferase (AIPDCOATA), EC 2.3.1.180
   12-methyl-tetra-decanoyl-ACP + Coenzyme A <=> acyl carrier protein + fa4coa,Anteiso-C15:0 CoA Anteisopentadecanoyl-CoA  (cytoplasm)
   Genes: WP_017279991.1 or B429_RS0100595

5. 2-methylpropionyl-CoA[acyl-carrier-protein] transferase (IBCOATA), EC 2.3.1.180
   acyl carrier protein + isobutyryl-CoA(4-) <=> 2-methylpropionyl-ACP,isobutyryl-ACP + Coenzyme A  (cytoplasm)
   Genes: B429_RS0100595 or WP_017279991.1

6. 14-methyl-pentadecanoyl-ACP[acyl-carrier-protein] transferase (IHDCOATA), EC 2.3.1.180
   14-methyl-pentadecanoyl-ACP + Coenzyme A <=> acyl carrier protein + fa6coa,Iso-C16:0 CoA Isohexadecanoyl-CoA  (cytoplasm)
   Genes: B429_RS0100595 or WP_017279991.1

7. 15-methyl-hexa-decanoyl-ACP[acyl-carrier-protein] transferase (IHPDCOATA), EC 2.3.1.180
   15-methyl-hexa-decanoyl-ACP + Coenzyme A <=> acyl carrier protein + fa11coa, Iso-C17:0 CoA Isoheptadecanoyl-CoA  (cytoplasm)
   Genes: WP_017279991.1 or B429_RS0100595

8. 13-methyl-tetra-decanoyl-ACP[acyl-carrier-protein] transferase (IPDCOATA), EC 2.3.1.180
   13-methyl-tetra-decanoyl-ACP + Coenzyme A <=> acyl carrier protein + fa3coa,Iso-C15:0 CoA Isopentadecanoyl-CoA  (cytoplasm)
   Genes: B429_RS0100595 or WP_017279991.1

9. 12-methyl-tridecanoyl-ACP[acyl-carrier-protein] transferase (ITDCOATA), EC 2.3.1.180
   12-methyl-tridecanoyl-ACP + Coenzyme A <=> acyl carrier protein + fa1coa,Iso-C14:0 CoA Isotetradecanoyl-CoA  (cytoplasm)
   Genes: B429_RS0100595 or WP_017279991.1

10. 3-methylbutanoyl-CoA[acyl-carrier-protein] transferase (IVCOATA), EC 2.3.1.180
   acyl carrier protein + Isovaleryl-CoA <=> 3-methylbutanoyl-ACP,isovaleryl-ACP + Coenzyme A  (cytoplasm)
   Genes: WP_017279991.1 or B429_RS0100595

11. Malonyl CoAacyl carrier protein S malonyltransferase (MACPMT)
   acyl carrier protein + Malonyl-CoA => Coenzyme A + Malonyl-[acyl-carrier protein]  (cytoplasm)
   Genes: B429_RS0100595 or WP_017279991.1

12. hexadecanoyl-ACP[acyl-carrier-protein] transferase (PMTCOATA), EC 2.3.1.180
   Coenzyme A + Palmitoyl-ACP (n-C16:0ACP) <=> acyl carrier protein + Palmitoyl-CoA (n-C16:0CoA)  (cytoplasm)
   Genes: WP_017279991.1 or B429_RS0100595

13. stearyl-ACP[acyl-carrier-protein] transferase (STCOATA), EC 2.3.1.180
   Coenzyme A + Octadecanoyl-ACP (n-C18:0ACP) <=> acyl carrier protein + Stearoyl-CoA (n-C18:0CoA)  (cytoplasm)
   Genes: WP_017279991.1 or B429_RS0100595

14. tetradecanoyl-ACP[acyl-carrier-protein] transferase (TDCOATA), EC 2.3.1.180
   Coenzyme A + Myristoyl-ACP (n-C14:0ACP) <=> acyl carrier protein + Tetradecanoyl-CoA (n-C14:0CoA)  (cytoplasm)
   Genes: B429_RS0100595 or WP_017279991.1

15. myristoyl-1-acylglycerol-3-phosphate O-acyltransferase (ACOAAGPAT140), EC 2.3.1.51
   1-tetradecanoyl-sn-glycerol 3-phosphate + Tetradecanoyl-CoA (n-C14:0CoA) => Coenzyme A + 1,2-ditetradecanoyl-sn-glycerol 3-phosphate  (cytoplasm)
   Genes: B429_RS0106715 or WP_017280885.1

16. CDP-diacylglycerol synthetase (n-C14:0) (DASYN140), EC 2.7.7.41
   CTP + proton + 1,2-ditetradecanoyl-sn-glycerol 3-phosphate => CDP-1,2-ditetradecanoylglycerol + Diphosphate  (cytoplasm)
   Genes: B429_RS0101085 or B429_RS08125 or WP_017280053.1

17. CDP-Diacylglycerol pyrophostatase (n-C14:0) (CDAPPA140), EC 3.6.1.26
   CDP-1,2-ditetradecanoylglycerol + Water => CMP + 2 proton + 1,2-ditetradecanoyl-sn-glycerol 3-phosphate  (cytoplasm)
   Genes: B429_RS0102455

18. Phosphatidylglycerol synthase (n-C14:0) (PGSA140), EC 2.7.8.5
   CDP-1,2-ditetradecanoylglycerol + Glycerol 3-phosphate => CMP + proton + Phosphatidylglycerophosphate (ditetradecanoyl, n-C14:0)  (cytoplasm)
   Genes: B429_RS0102210 or WP_017280223.1

19. phosphatidylglycerol phosphate phosphatase (n-C14:0) (PGPP140), EC 3.1.3.27
   Water + Phosphatidylglycerophosphate (ditetradecanoyl, n-C14:0) => Phosphatidylglycerol (ditetradecanoyl, n-C14:0) + hydrogenphosphate  (cytoplasm)
   Genes: B429_RS0103150 or WP_017280368.1

20. Phosphatidylserine syntase (n-C14:0) (PSSA140), EC 2.7.8.8
   CDP-1,2-ditetradecanoylglycerol + L-serine => CMP + proton + phosphatidylserine (ditetradecanoyl, n-C14:0)  (cytoplasm)
   Genes: B429_RS0101930 or WP_001122211.1

21. Phosphatidylserine decarboxylase (n-C14:0) (PSD140), EC 4.1.1.65
   proton + phosphatidylserine (ditetradecanoyl, n-C14:0) => Carbon dioxide + phosphatidylethanolamine (ditetradecanoyl, n-C14:0)  (cytoplasm)
   Genes: WP_017280891.1

22. stearoyl-1-acylglycerol-3-phosphate O-acyltransferase (ACOAAGPAT180), EC 2.3.1.51
   1-octadecanoyl-sn-glycerol 3-phosphate + Stearoyl-CoA (n-C18:0CoA) => Coenzyme A + 1,2-dioctadecanoyl-sn-glycerol 3-phosphate  (cytoplasm)
   Genes: B429_RS0106715 or WP_017280885.1

23. CDP-diacylglycerol synthetase (n-C18:0) (DASYN180), EC 2.7.7.41
   CTP + proton + 1,2-dioctadecanoyl-sn-glycerol 3-phosphate => CDP-1,2-dioctadecanoylglycerol + Diphosphate  (cytoplasm)
   Genes: B429_RS08125 or B429_RS0101085 or WP_017280053.1

24. CDP-Diacylglycerol pyrophostatase (n-C18:0) (CDAPPA180), EC 3.6.1.26
   CDP-1,2-dioctadecanoylglycerol + Water => CMP + 2 proton + 1,2-dioctadecanoyl-sn-glycerol 3-phosphate  (cytoplasm)
   Genes: B429_RS0102455

25. Phosphatidylglycerol synthase (n-C18:0) (PGSA180), EC 2.7.8.5
   CDP-1,2-dioctadecanoylglycerol + Glycerol 3-phosphate => CMP + proton + Phosphatidylglycerophosphate (dioctadecanoyl, n-C18:0)  (cytoplasm)
   Genes: WP_017280223.1 or B429_RS0102210

26. phosphatidylglycerol phosphate phosphatase (n-C18:0) (PGPP180), EC 3.1.3.27
   Water + Phosphatidylglycerophosphate (dioctadecanoyl, n-C18:0) => Phosphatidylglycerol (dioctadecanoyl, n-C18:0) + hydrogenphosphate  (cytoplasm)
   Genes: WP_017280368.1 or B429_RS0103150

27. stearoyl-cardiolipin synthase (CLPNS180), EC 2.7.8.-
   2 Phosphatidylglycerol (dioctadecanoyl, n-C18:0) <=> cardiolipin (tetraoctadecanoyl, n-C18:0) + Glycerol  (cytoplasm)

28. anteisoheptadecanoyl-cardiolipin synthase (CLPNSAI17), EC 2.7.8.-
   2 Phosphatidylglycerol (14-methyl-hexadecanoyl, anteiso-C17) <=> cardiolipin (14-methyl-hexadecanoyl, anteiso-C17) + Glycerol  (cytoplasm)

29. isoheptadecanoyl-cardiolipin synthase (CLPNSI17), EC 2.7.8.-
   2 Phosphatidylglycerol (15-methyl-hexadecanoyl, iso-C17) <=> cardiolipin (15-methyl-hexadecanoyl, iso-C17) + Glycerol  (cytoplasm)

30. Phosphatidylserine syntase (n-C18:0) (PSSA180), EC 2.7.8.8
   CDP-1,2-dioctadecanoylglycerol + L-serine => CMP + proton + phosphatidylserine (dioctadecanoyl, n-C18:0)  (cytoplasm)
   Genes: WP_001122211.1 or B429_RS0101930

31. Phosphatidylserine decarboxylase (n-C18:0) (PSD180), EC 4.1.1.65
   proton + phosphatidylserine (dioctadecanoyl, n-C18:0) => Carbon dioxide + phosphatidylethanolamine (dioctadecanoyl, n-C18:0)  (cytoplasm)
   Genes: WP_017280891.1

32. palmitoyl-1-acylglycerol-3-phosphate O-acyltransferase (ACOAAGPAT160), EC 2.3.1.51
   1-hexadecanoyl-sn-glycerol 3-phosphate + Palmitoyl-CoA (n-C16:0CoA) => Coenzyme A + 1,2-dihexadecanoyl-sn-glycerol 3-phosphate  (cytoplasm)
   Genes: B429_RS0106715 or WP_017280885.1

33. CDP-diacylglycerol synthetase (n-C16:0) (DASYN160), EC 2.7.7.41
   CTP + proton + 1,2-dihexadecanoyl-sn-glycerol 3-phosphate => CDP-1,2-dihexadecanoylglycerol + Diphosphate  (cytoplasm)
   Genes: B429_RS08125 or B429_RS0101085 or WP_017280053.1

34. CDP-Diacylglycerol pyrophostatase (n-C16:0) (CDAPPA160), EC 3.6.1.26
   CDP-1,2-dihexadecanoylglycerol + Water => CMP + 2 proton + 1,2-dihexadecanoyl-sn-glycerol 3-phosphate  (cytoplasm)
   Genes: B429_RS0102455

35. Phosphatidylglycerol synthase (n-C16:0) (PGSA160), EC 2.7.8.5
   CDP-1,2-dihexadecanoylglycerol + Glycerol 3-phosphate => CMP + proton + Phosphatidylglycerophosphate (dihexadecanoyl, n-C16:0)  (cytoplasm)
   Genes: B429_RS0102210 or WP_017280223.1

36. phosphatidylglycerol phosphate phosphatase (n-C16:0) (PGPP160), EC 3.1.3.27
   Water + Phosphatidylglycerophosphate (dihexadecanoyl, n-C16:0) => Phosphatidylglycerol (dihexadecanoyl, n-C16:0) + hydrogenphosphate  (cytoplasm)
   Genes: B429_RS0103150 or WP_017280368.1

37. Phosphatidylserine syntase (n-C16:0) (PSSA160), EC 2.7.8.8
   CDP-1,2-dihexadecanoylglycerol + L-serine => CMP + proton + phosphatidylserine (dihexadecanoyl, n-C16:0)  (cytoplasm)
   Genes: B429_RS0101930 or WP_001122211.1

38. Phosphatidylserine decarboxylase (n-C16:0) (PSD160), EC 4.1.1.65
   proton + phosphatidylserine (dihexadecanoyl, n-C16:0) => Carbon dioxide + phosphatidylethanolamine (dihexadecanoyl, n-C16:0)  (cytoplasm)
   Genes: WP_017280891.1

39. isotetradecanoyl-1-acylglycerol-3-phosphate O-acyltransferase (ACOAAGPATI14), EC 2.3.1.51
   1-isotetradecanoyl-sn-glycerol 3-phosphate (12-methyl-tridecanoyl, iso-C14) + fa1coa,Iso-C14:0 CoA Isotetradecanoyl-CoA => Coenzyme A + proton + 1,2-diisotetradecanoyl-sn-glycerol 3-phosphate (12-methyl-tridecanoyl, iso-C14)  (cytoplasm)
   Genes: WP_017280885.1 or B429_RS0106715

40. isotetradecanoyl-phosphatidate cytidylyltransferase (DASYNI14), EC 2.7.7.41
   CTP + proton + 1,2-diisotetradecanoyl-sn-glycerol 3-phosphate (12-methyl-tridecanoyl, iso-C14) => CDP-1,2-diisotetradecanoylglycerol (12-methyl-tridecanoyl, iso-C14) + Diphosphate  (cytoplasm)
   Genes: WP_017280053.1 or B429_RS0101085 or B429_RS08125

41. isotetradecanoyl-CDPdiacylglycerolsn-glycerol-3-phosphate 3-phosphatidyltransferase (PGSAI14), EC 2.7.8.5
   CDP-1,2-diisotetradecanoylglycerol (12-methyl-tridecanoyl, iso-C14) + Glycerol 3-phosphate => CMP + proton + Phosphatidylglycerophosphate (12-methyltridecanoyl, iso-C14)  (cytoplasm)
   Genes: B429_RS0102210 or WP_017280223.1

42. isotetradecanoyl-Phosphatidylglycerophosphate phosphohydrolase (PGPPI14), EC 3.1.3.27
   Water + Phosphatidylglycerophosphate (12-methyltridecanoyl, iso-C14) => Phosphatidylglycerol (12-methyltridecanoyl, iso-C14) + hydrogenphosphate  (cytoplasm)
   Genes: B429_RS0103150 or WP_017280368.1

43. isotetradecanoyl-CDPdiacylglycerol-serine O-phosphatidyltransferase (PSSAI14), EC 2.7.8.8
   CDP-1,2-diisotetradecanoylglycerol (12-methyl-tridecanoyl, iso-C14) + L-serine => CMP + proton + Phosphatidylserine (12-methyl-tridecanoyl, iso-C14)  (cytoplasm)
   Genes: WP_001122211.1 or B429_RS0101930

44. isotetradecanoyl-phosphatidylserine decarboxylase (PSDI14), EC 4.1.1.65
   proton + Phosphatidylserine (12-methyl-tridecanoyl, iso-C14) => Carbon dioxide + Phosphatidylethanolamine (12-methyl-tridecanoyl, iso-C14)  (cytoplasm)
   Genes: WP_017280891.1

45. isotetradecanoyl-glycerol-3-phosphate O-acyltransferase (G3PATI14), EC 2.3.1.15
   Glycerol 3-phosphate + proton + fa1coa,Iso-C14:0 CoA Isotetradecanoyl-CoA => 1-isotetradecanoyl-sn-glycerol 3-phosphate (12-methyl-tridecanoyl, iso-C14) + Coenzyme A  (cytoplasm)
   Genes: WP_025451313.1 or (B429_RS0101005 and B429_RS0107520)

46. isopentadecanoyl-1-acylglycerol-3-phosphate O-acyltransferase (ACOAAGPATI15), EC 2.3.1.51
   1-isopentadecanoyl-sn-glycerol 3-phosphate (13-methyl-tetradecanoyl, iso-C15) + fa3coa,Iso-C15:0 CoA Isopentadecanoyl-CoA => Coenzyme A + proton + 1,2-diisopentadecanoyl-sn-glycerol 3-phosphate (13-methyl-tetradecanoyl, iso-C15)  (cytoplasm)
   Genes: WP_017280885.1 or B429_RS0106715

47. isopentadecanoyl-phosphatidate cytidylyltransferase (DASYNI15), EC 2.7.7.41
   CTP + proton + 1,2-diisopentadecanoyl-sn-glycerol 3-phosphate (13-methyl-tetradecanoyl, iso-C15) => CDP-1,2-diisopentadecanoylglycerol (13-methyl-tetradecanoyl, iso-C15) + Diphosphate  (cytoplasm)
   Genes: WP_017280053.1 or B429_RS08125 or B429_RS0101085

48. isopentadecanoyl-CDPdiacylglycerolsn-glycerol-3-phosphate 3-phosphatidyltransferase (PGSAI15), EC 2.7.8.5
   CDP-1,2-diisopentadecanoylglycerol (13-methyl-tetradecanoyl, iso-C15) + Glycerol 3-phosphate => CMP + proton + Phosphatidylglycerophosphate (13-methyltetradecanoyl, iso-C15)  (cytoplasm)
   Genes: B429_RS0102210 or WP_017280223.1

49. isopentadecanoyl-Phosphatidylglycerophosphate phosphohydrolase (PGPPI15), EC 3.1.3.27
   Water + Phosphatidylglycerophosphate (13-methyltetradecanoyl, iso-C15) => Phosphatidylglycerol (13-methyltetradecanoyl, iso-C15) + hydrogenphosphate  (cytoplasm)
   Genes: WP_017280368.1 or B429_RS0103150

50. isopentadecanoyl-CDPdiacylglycerol-serine O-phosphatidyltransferase (PSSAI15), EC 2.7.8.8
   CDP-1,2-diisopentadecanoylglycerol (13-methyl-tetradecanoyl, iso-C15) + L-serine => CMP + proton + Phosphatidylserine (13-methyl-tetradecanoyl, iso-C15)  (cytoplasm)
   Genes: B429_RS0101930 or WP_001122211.1

51. isopentadecanoyl-phosphatidylserine decarboxylase (PSDI15), EC 4.1.1.65
   proton + Phosphatidylserine (13-methyl-tetradecanoyl, iso-C15) => Carbon dioxide + Phosphatidylethanolamine (13-methyl-tetradecanoyl, iso-C15)  (cytoplasm)
   Genes: WP_017280891.1

52. isopentadecanoyl-glycerol-3-phosphate O-acyltransferase (G3PATI15), EC 2.3.1.15
   Glycerol 3-phosphate + proton + fa3coa,Iso-C15:0 CoA Isopentadecanoyl-CoA => 1-isopentadecanoyl-sn-glycerol 3-phosphate (13-methyl-tetradecanoyl, iso-C15) + Coenzyme A  (cytoplasm)
   Genes: WP_025451313.1 or (B429_RS0101005 and B429_RS0107520)

53. isoheptadecanoyl-1-acylglycerol-3-phosphate O-acyltransferase (ACOAAGPATI17), EC 2.3.1.51
   1-isoheptadecanoyl-sn-glycerol 3-phosphate (15-methyl-hexadecanoyl, iso-C17) + fa11coa, Iso-C17:0 CoA Isoheptadecanoyl-CoA => Coenzyme A + 1,2-diisoheptadecanoyl-sn-glycerol 3-phosphate (15-methyl-hexadecanoyl, iso-C17)  (cytoplasm)
   Genes: B429_RS0106715 or WP_017280885.1

54. isoheptadecanoyl-phosphatidate cytidylyltransferase (DASYNI17), EC 2.7.7.41
   CTP + proton + 1,2-diisoheptadecanoyl-sn-glycerol 3-phosphate (15-methyl-hexadecanoyl, iso-C17) => CDP-1,2-diisoheptadecanoylglycerol (15-methyl-hexadecanoyl, iso-C17) + Diphosphate  (cytoplasm)
   Genes: WP_017280053.1 or B429_RS08125 or B429_RS0101085

55. isoheptadecanoyl-CDPdiacylglycerolsn-glycerol-3-phosphate 3-phosphatidyltransferase (PGSAI17), EC 2.7.8.5
   CDP-1,2-diisoheptadecanoylglycerol (15-methyl-hexadecanoyl, iso-C17) + Glycerol 3-phosphate => CMP + proton + Phosphatidylglycerophosphate (15-methyl-hexadecanoyl, iso-C17)  (cytoplasm)
   Genes: B429_RS0102210 or WP_017280223.1

56. isoheptadecanoyl-Phosphatidylglycerophosphate phosphohydrolase (PGPPI17), EC 3.1.3.27
   Water + Phosphatidylglycerophosphate (15-methyl-hexadecanoyl, iso-C17) => Phosphatidylglycerol (15-methyl-hexadecanoyl, iso-C17) + hydrogenphosphate  (cytoplasm)
   Genes: B429_RS0103150 or WP_017280368.1

57. isoheptadecanoyl-CDPdiacylglycerol-serine O-phosphatidyltransferase (PSSAI17), EC 2.7.8.8
   CDP-1,2-diisoheptadecanoylglycerol (15-methyl-hexadecanoyl, iso-C17) + L-serine => CMP + proton + Phosphatidylserine (15-methyl-hexadecanoyl, iso-C17)  (cytoplasm)
   Genes: WP_001122211.1 or B429_RS0101930

58. isoheptadecanoyl-phosphatidylserine decarboxylase (PSDI17), EC 4.1.1.65
   proton + Phosphatidylserine (15-methyl-hexadecanoyl, iso-C17) => Carbon dioxide + Phosphatidylethanolamine (15-methyl-hexadecanoyl, iso-C17)  (cytoplasm)
   Genes: WP_017280891.1

59. isoheptadecanoyl-glycerol-3-phosphate O-acyltransferase (G3PATI17), EC 2.3.1.15
   Glycerol 3-phosphate + fa11coa, Iso-C17:0 CoA Isoheptadecanoyl-CoA => 1-isoheptadecanoyl-sn-glycerol 3-phosphate (15-methyl-hexadecanoyl, iso-C17) + Coenzyme A  (cytoplasm)
   Genes: WP_025451313.1 or (B429_RS0107520 and B429_RS0101005)

60. isohexadecanoyl-1-acylglycerol-3-phosphate O-acyltransferase (ACOAAGPATI16), EC 2.3.1.51
   1-isohexadecanoyl-sn-glycerol 3-phosphate (14-methyl-pentadecanoyl, iso-C16) + fa6coa,Iso-C16:0 CoA Isohexadecanoyl-CoA => Coenzyme A + proton + 1,2-diisohexadecanoyl-sn-glycerol 3-phosphate (14-methyl-pentadecanoyl, iso-C16)  (cytoplasm)
   Genes: WP_017280885.1 or B429_RS0106715

61. isohexadecanoyl-phosphatidate cytidylyltransferase (DASYNI16), EC 2.7.7.41
   CTP + proton + 1,2-diisohexadecanoyl-sn-glycerol 3-phosphate (14-methyl-pentadecanoyl, iso-C16) => CDP-1,2-diisohexadecanoylglycerol (14-methyl-pentadecanoyl, iso-C16) + Diphosphate  (cytoplasm)
   Genes: B429_RS08125 or B429_RS0101085 or WP_017280053.1

62. isohexadecanoyl-CDPdiacylglycerolsn-glycerol-3-phosphate 3-phosphatidyltransferase (PGSAI16), EC 2.7.8.5
   CDP-1,2-diisohexadecanoylglycerol (14-methyl-pentadecanoyl, iso-C16) + Glycerol 3-phosphate => CMP + proton + Phosphatidylglycerophosphate (14-methylpentadecanoyl, iso-C16)  (cytoplasm)
   Genes: B429_RS0102210 or WP_017280223.1

63. isohexadecanoyl-Phosphatidylglycerophosphate phosphohydrolase (PGPPI16), EC 3.1.3.27
   Water + Phosphatidylglycerophosphate (14-methylpentadecanoyl, iso-C16) => Phosphatidylglycerol (14-methylpentadecanoyl, iso-C16) + hydrogenphosphate  (cytoplasm)
   Genes: B429_RS0103150 or WP_017280368.1

64. isohexadecanoyl-CDPdiacylglycerol-serine O-phosphatidyltransferase (PSSAI16), EC 2.7.8.8
   CDP-1,2-diisohexadecanoylglycerol (14-methyl-pentadecanoyl, iso-C16) + L-serine => CMP + proton + Phosphatidylserine (14-methyl-pentadecanoyl, iso-C16)  (cytoplasm)
   Genes: WP_001122211.1 or B429_RS0101930

65. isohexadecanoyl-phosphatidylserine decarboxylase (PSDI16), EC 4.1.1.65
   proton + Phosphatidylserine (14-methyl-pentadecanoyl, iso-C16) => Carbon dioxide + Phosphatidylethanolamine (14-methyl-pentadecanoyl, iso-C16)  (cytoplasm)
   Genes: WP_017280891.1

66. isohexadecanoyl-glycerol-3-phosphate O-acyltransferase (G3PATI16), EC 2.3.1.15
   Glycerol 3-phosphate + proton + fa6coa,Iso-C16:0 CoA Isohexadecanoyl-CoA => 1-isohexadecanoyl-sn-glycerol 3-phosphate (14-methyl-pentadecanoyl, iso-C16) + Coenzyme A  (cytoplasm)
   Genes: WP_025451313.1 or (B429_RS0101005 and B429_RS0107520)

67. anteisopentadecanoyl-1-acylglycerol-3-phosphate O-acyltransferase (ACOAAGPATAI15), EC 2.3.1.51
   1-anteisopentadecanoyl-sn-glycerol 3-phosphate (12-methyl-tetradecanoyl, anteiso-C15) + fa4coa,Anteiso-C15:0 CoA Anteisopentadecanoyl-CoA => Coenzyme A + proton + 1,2-dianteisopentadecanoyl-sn-glycerol 3-phosphate (12-methyl-tetradecanoyl, anteiso-C15)  (cytoplasm)
   Genes: B429_RS0106715 or WP_017280885.1

68. anteisopentadecanoyl-phosphatidate cytidylyltransferase (DASYNAI15), EC 2.7.7.41
   CTP + proton + 1,2-dianteisopentadecanoyl-sn-glycerol 3-phosphate (12-methyl-tetradecanoyl, anteiso-C15) => CDP-1,2-dianteisopentadecanoylglycerol (12-methyl-tetradecanoyl, anteiso-C15) + Diphosphate  (cytoplasm)
   Genes: WP_017280053.1 or B429_RS08125 or B429_RS0101085

69. anteisopentadecanoyl-CDPdiacylglycerolsn-glycerol-3-phosphate 3-phosphatidyltransferase (PGSAAI15), EC 2.7.8.5
   CDP-1,2-dianteisopentadecanoylglycerol (12-methyl-tetradecanoyl, anteiso-C15) + Glycerol 3-phosphate => CMP + proton + Phosphatidylglycerophosphate (12-methyl-tetradecanoyl, anteiso-C15)  (cytoplasm)
   Genes: B429_RS0102210 or WP_017280223.1

70. anteisopentadecanoyl-Phosphatidylglycerophosphate phosphohydrolase (PGPPAI15), EC 3.1.3.27
   Water + Phosphatidylglycerophosphate (12-methyl-tetradecanoyl, anteiso-C15) => Phosphatidylglycerol (12-methyl-tetradecanoyl, anteiso-C15) + hydrogenphosphate  (cytoplasm)
   Genes: WP_017280368.1 or B429_RS0103150